Lactobacillus plantarum strain Lp1610 (Tjmoutinho/Lactobacillus): Fructose and mannose metabolism
Organism: Lactiplantibacillus plantarum
9 reactions and 11 genes.
The model file names no subsystems; reactions are grouped by the subsystem or pathway that their identifiers have in BiGG, VMH, KEGG or MetaCyc, so a group may be only a fragment of its pathway.

1. D-sorbitol-6-phosphate:NAD 2-oxidoreductase (rxn03886_c), EC 1.1.1.140
   NAD + Sorbitol 6-phosphate <=> NADH + H+ + D-fructose-6-phosphate  (cytosol)
   Genes: 1590_._180_._peg_._964 or 1590_._180_._peg_._964

2. ATP:6-deoxy-L-galactose 1-phosphotransferase (rxn02262_c), EC 2.7.1.52
   ATP + L-Fucose <=> ADP + H+ + L-Fucose 1-phosphate  (cytosol)
   Genes: 1590_._180_._peg_._567

3. ATP:D-fructose 1-phosphotransferase (rxn00627_c), EC 2.7.1.3
   ATP + D-Fructose <=> ADP + H+ + D-fructose-1-phosphate  (cytosol)
   Genes: 1590_._180_._peg_._2495

4. ATP:D-fructose-1-phosphate 6-phosphotransferase (rxn01492_c), EC 2.7.1.56
   ATP + D-fructose-1-phosphate <=> ADP + H+ + D-fructose-1,6-bisphosphate  (cytosol)
   Genes: 1590_._180_._peg_._567 or 1590_._180_._peg_._1800

5. D-Fructose 1-phosphate D-glyceraldehyde-3-phosphate-lyase (rxn01870_c), EC 4.1.2.13
   D-fructose-1-phosphate <=> Glycerone-phosphate + D-Glyceraldehyde  (cytosol)
   Genes: 1590_._180_._peg_._1392

6. L-Rhamnulose-1-phosphate lactaldehyde-lyase (rxn01621_c), EC 4.1.2.19
   L-Rhamnulose 1-phosphate <=> Glycerone-phosphate + L-Lactaldehyde  (cytosol)
   Genes: 1590_._180_._peg_._1174 or (1590_._180_._peg_._1737 or 1590_._180_._peg_._2566)

7. ATP:D-glyceraldehyde 3-phosphotransferase (rxn00780_c), EC 2.7.1.28
   ATP + D-Glyceraldehyde <=> ADP + H+ + Glyceraldehyde3-phosphate  (cytosol)
   Genes: 1590_._180_._peg_._1945

8. L-Rhamnose ketol-isomerase (rxn01761_c), EC 5.3.1.14
   L-Rhamnose <=> L-Rhamnulose  (cytosol)
   Genes: 1590_._180_._peg_._1175 or 1590_._180_._peg_._1175

9. ATP:L-rhamnulose 1-phosphotransferase (rxn02161_c), EC 2.7.1.5
   ATP + L-Rhamnulose <=> ADP + H+ + L-Rhamnulose 1-phosphate  (cytosol)
   Genes: 1590_._180_._peg_._1177